One subsystem of SRR9275386.asm1 (Gibbons-Lab/2021_microbiome_course_data), a genome-scale metabolic model of an organism or community that the file does not name: 4 reactions and 7 genes.
The model file names no subsystems; reactions are grouped by the subsystem or pathway that their identifiers have in BiGG, VMH, KEGG or MetaCyc, so a group may be only a fragment of its pathway.

1. Fatty acid biosynthesis (n-C14:1)
   Dodecanoyl-ACP (n-C12:0ACP) + 2 H+ + Malonyl-[acyl-carrier protein] + NADPH => Acyl carrier protein + CO2 + H2O + NADP+ + Cis-tetradec-7-enoyl-[acyl-carrier protein] (n-C14:1)  (cytosol)
   Genes: (k141_117_7 and k141_169_76 and k141_182_56 and k141_206_91) or (k141_117_7 and k141_169_76 and k141_206_91 and k141_28_23)

2. B-ketoacyl synthetase (octadecanoate), EC 2.3.1.41
   Acetyl-CoA + 23 H+ + 8 Malonyl CoA + 16 NADPH => 8 CO2 + 9 CoA + 7 H2O + 16 NADP+ + Octadecanoate (n-C18:0)  (cytosol)
   Genes: (k141_117_7 and k141_169_76 and k141_182_3 and k141_182_56) or (k141_117_7 and k141_169_76 and k141_182_3 and k141_182_56 and k141_74_9)

3. B-ketoacyl synthetase (n-C18:1)
   Acetyl-CoA + 22 H+ + 8 Malonyl CoA + 15 NADPH => 8 CO2 + 9 CoA + 7 H2O + 15 NADP+ + Octadecenoate (n-C18:1)  (cytosol)
   Genes: (k141_117_7 and k141_169_76 and k141_182_3 and k141_182_56) or (k141_117_7 and k141_169_76 and k141_182_3 and k141_182_56 and k141_74_9)

4. B-ketoacyl synthetase (n-C16:1)
   Acetyl-CoA + 19 H+ + 7 Malonyl CoA + 13 NADPH => 7 CO2 + 8 CoA + 6 H2O + Hexadecenoate (n-C16:1) + 13 NADP+  (cytosol)
   Genes: (k141_117_7 and k141_169_76 and k141_182_3 and k141_182_56) or (k141_117_7 and k141_169_76 and k141_182_3 and k141_182_56 and k141_74_9)

Subsystem: Fatty acid synthesis